AGORA2 Escherichia coli TA206: Unassigned
Organism: Escherichia coli TA206
5 reactions and 4 genes.

1. Propanoate:CoA ligase (AMP-forming) irreversible
   ATP + proton + Propionate => Propinol adenylate + Diphosphate  (cytosol)
   Genes: ECKG_RS03010

2. Propinol Adenylate:Coa Ligase (AMP-Forming) Ec:6.2.1.17 Ec:6.2.1.1
   Propinol adenylate + Coenzyme A <=> AMP + proton + Propanoyl-CoA  (cytosol)
   Genes: ECKG_RS03010

3. ATP:(R)-Glycerate 3-Phosphotransferase Ec:2.7.1.31
   ATP + D-glycerate => 3-Phospho-D-glycerate + ADP + proton  (cytosol)
   Genes: ECKG_RS21470 or ECKG_RS01575

4. Isocitrate:NADP+ Oxidoreductase (Decarboxylating) Ec:1.1.1.42
   Isocitrate + Nicotinamide adenine dinucleotide phosphate <=> oxalatosuccinate(3-) + proton + Nicotinamide adenine dinucleotide phosphate - reduced  (cytosol)
   Genes: ECKG_RS18610

5. Oxalosuccinate:NADP+ Oxidoreductase (Decarboxylating) Ec:1.1.1.42
   oxalatosuccinate(3-) + proton => 2-Oxoglutarate + Carbon dioxide  (cytosol)
   Genes: ECKG_RS18610